Pathway: Xylene degradation - Escherichia coli O7:K1 CE10
KEGG pathway eoc00622
Organism: Escherichia coli O7:K1 CE10 (Prokaryotes > Bacteria > Enterobacteria > Escherichia)
Genes are placed on KEGG's reference pathway by orthology. The organism may not use every step.
Class: Metabolism > Xenobiotics biodegradation and metabolism

Reactions
- 2-Hydroxy-2,4-pentadienoate => 4-Hydroxy-2-oxopentanoate. 2-Hydroxy-2,4-pentadienoate + H2O <=> 4-Hydroxy-2-oxopentanoate (R02601, EC 4.2.1.80). Catalysed by 2-keto-4-pentenoate hydratase: mhpD (CE10_0318).
- 4-Hydroxy-2-oxopentanoate => Pyruvate + Acetaldehyde. Acetaldehyde + Pyruvate <=> 4-Hydroxy-2-oxopentanoate (R00750, EC 4.1.3.39). Catalysed by 4-hydroxy 2-oxovalerate aldolase: mhpE (CE10_0320).
- Acetaldehyde <=> Acetyl-CoA. Acetaldehyde + CoA + NAD+ <=> Acetyl-CoA + NADH + H+ (R00228, EC 1.2.1.10). Catalysed by acetaldehyde dehydrogenase: mhpF (CE10_0319).
- 2-Hydroxy-5-methyl-cis,cis-muconate <=> 2-Oxo-5-methyl-cis-muconate (R05389, EC 5.3.2.6). Catalysed by 4-oxalocrotonate tautomerase: pptA (CE10_1650).
